Pathway: Biosynthesis of amino acids - Pectobacterium cacticida
KEGG pathway pcac01230
Organism: Pectobacterium cacticida (Prokaryotes > Bacteria > Enterobacteria > Pectobacterium)
Derived from the reference map by orthology, which does not show that the pathway is active here.
Class: Pathway map

## Valine/isoleucine biosynthesis, pyruvate => valine / 2-oxobutanoate => isoleucine (module M00019, complete in this genome)
1) Pyruvate => (S)-2-Acetolactate. (S)-2-Acetolactate + CO2 <=> 2 Pyruvate (R00226, EC 2.2.1.6). Catalysed by acetolactate synthase I/II/III large subunit: ilvG (OI450_01740), alsS (OI450_03480), ilvI (OI450_15030), ilvB (OI450_15150), OI450_16405; acetolactate synthase I/III small subunit: ilvN (OI450_15025), ilvN (OI450_15155); acetolactate synthase II small subunit: ilvM (OI450_01745).
2) (S)-2-Acetolactate <=> 3-Hydroxy-3-methyl-2-oxobutanoic acid (R05071, EC 1.1.1.86). Catalysed by ketol-acid reductoisomerase: ilvC (OI450_01795).
3) 3-Hydroxy-3-methyl-2-oxobutanoic acid => (R)-2,3-Dihydroxy-3-methylbutanoate. (R)-2,3-Dihydroxy-3-methylbutanoate + NADP+ <=> 3-Hydroxy-3-methyl-2-oxobutanoic acid + NADPH + H+ (R04440, EC 1.1.1.86). Catalysed by ketol-acid reductoisomerase: ilvC.
Alternative to steps 2-3: (S)-2-Acetolactate => (R)-2,3-Dihydroxy-3-methylbutanoate. (R)-2,3-Dihydroxy-3-methylbutanoate + NADP+ <=> (S)-2-Acetolactate + NADPH + H+ (R04439, EC 1.1.1.86). Catalysed by ketol-acid reductoisomerase: ilvC.
4) (R)-2,3-Dihydroxy-3-methylbutanoate => 3-Methyl-2-oxobutanoic acid. (R)-2,3-Dihydroxy-3-methylbutanoate <=> 3-Methyl-2-oxobutanoic acid + H2O (R04441, EC 4.2.1.9). Catalysed by dihydroxy-acid dehydratase: ilvD (OI450_01755).
5) 3-Methyl-2-oxobutanoic acid <=> L-Valine. L-Valine + 2-Oxoglutarate <=> 3-Methyl-2-oxobutanoic acid + L-Glutamate (R01214, EC 2.6.1.42). Catalysed by branched-chain amino acid aminotransferase: OI450_01750.
6) New starting compound: 2-Oxobutanoate => (S)-2-Aceto-2-hydroxybutanoate. Pyruvate + 2-Oxobutanoate <=> (S)-2-Aceto-2-hydroxybutanoate + CO2 (R08648, EC 2.2.1.6). Catalysed by acetolactate synthase I/II/III large subunit: ilvG, alsS, ilvI, ilvB, OI450_16405; acetolactate synthase I/III small subunit: ilvN; acetolactate synthase II small subunit: ilvM.
7) (S)-2-Aceto-2-hydroxybutanoate <=> (R)-3-Hydroxy-3-methyl-2-oxopentanoate (R05069, EC 1.1.1.86). Catalysed by ketol-acid reductoisomerase: ilvC.
8) (R)-3-Hydroxy-3-methyl-2-oxopentanoate => (R)-2,3-Dihydroxy-3-methylpentanoate. (R)-2,3-Dihydroxy-3-methylpentanoate + NADP+ <=> (R)-3-Hydroxy-3-methyl-2-oxopentanoate + NADPH + H+ (R05068, EC 1.1.1.86). Catalysed by ketol-acid reductoisomerase: ilvC.
9) (R)-2,3-Dihydroxy-3-methylpentanoate => (S)-3-Methyl-2-oxopentanoic acid. (R)-2,3-Dihydroxy-3-methylpentanoate <=> (S)-3-Methyl-2-oxopentanoic acid + H2O (R05070, EC 4.2.1.9). Catalysed by dihydroxy-acid dehydratase: ilvD.
10) (S)-3-Methyl-2-oxopentanoic acid <=> L-Isoleucine. L-Isoleucine + 2-Oxoglutarate <=> (S)-3-Methyl-2-oxopentanoic acid + L-Glutamate (R02199, EC 2.6.1.42). Catalysed by branched-chain amino acid aminotransferase: OI450_01750.

## Lysine biosynthesis, succinyl-DAP pathway, aspartate => lysine (module M00016, complete in this genome)
1) L-Aspartate => 4-Phospho-L-aspartate. ATP + L-Aspartate <=> ADP + 4-Phospho-L-aspartate (R00480, EC 2.7.2.4). Catalysed by aspartate kinase: lysC (OI450_16550); bifunctional aspartokinase / homoserine dehydrogenase 1: thrA (OI450_15330); bifunctional aspartokinase / homoserine dehydrogenase 2: OI450_00615.
2) 4-Phospho-L-aspartate => L-Aspartate 4-semialdehyde. L-Aspartate 4-semialdehyde + Orthophosphate + NADP+ <=> 4-Phospho-L-aspartate + NADPH + H+ (R02291, EC 1.2.1.11). Catalysed by aspartate-semialdehyde dehydrogenase: asd (OI450_17390).
3) L-Aspartate 4-semialdehyde => (2S,4S)-4-Hydroxy-2,3,4,5-tetrahydrodipicolinate. L-Aspartate 4-semialdehyde + Pyruvate <=> (2S,4S)-4-Hydroxy-2,3,4,5-tetrahydrodipicolinate + H2O (R10147, EC 4.3.3.7). Catalysed by 4-hydroxy-tetrahydrodipicolinate synthase: OI450_00050, dapA (OI450_04995), OI450_14085, OI450_14720, OI450_17910.
4) (2S,4S)-4-Hydroxy-2,3,4,5-tetrahydrodipicolinate => 2,3,4,5-Tetrahydrodipicolinate. 2,3,4,5-Tetrahydrodipicolinate + NAD+ + H2O <=> (2S,4S)-4-Hydroxy-2,3,4,5-tetrahydrodipicolinate + NADH + H+ (R04198, EC 1.17.1.8). Catalysed by 4-hydroxy-tetrahydrodipicolinate reductase: dapB (OI450_15245). Alternatively: 2,3,4,5-Tetrahydrodipicolinate + NADP+ + H2O <=> (2S,4S)-4-Hydroxy-2,3,4,5-tetrahydrodipicolinate + NADPH + H+ (R04199, EC 1.17.1.8). Catalysed by 4-hydroxy-tetrahydrodipicolinate reductase: dapB.
5) 2,3,4,5-Tetrahydrodipicolinate => N-Succinyl-2-L-amino-6-oxoheptanedioate. Succinyl-CoA + 2,3,4,5-Tetrahydrodipicolinate + H2O <=> CoA + N-Succinyl-2-L-amino-6-oxoheptanedioate (R04365, EC 2.3.1.117). Catalysed by 2,3,4,5-tetrahydropyridine-2,6-dicarboxylate N-succinyltransferase: dapD (OI450_04100).
6) N-Succinyl-2-L-amino-6-oxoheptanedioate => N-Succinyl-LL-2,6-diaminoheptanedioate. N-Succinyl-LL-2,6-diaminoheptanedioate + 2-Oxoglutarate <=> N-Succinyl-2-L-amino-6-oxoheptanedioate + L-Glutamate (R04475, EC 2.6.1.17). Catalysed by acetylornithine/N-succinyldiaminopimelate aminotransferase: OI450_16815.
7) N-Succinyl-LL-2,6-diaminoheptanedioate => LL-2,6-Diaminoheptanedioate. N-Succinyl-LL-2,6-diaminoheptanedioate + H2O <=> Succinate + LL-2,6-Diaminoheptanedioate (R02734, EC 3.5.1.18). Catalysed by succinyl-diaminopimelate desuccinylase: dapE (OI450_05160), OI450_06525, OI450_08120.
8) LL-2,6-Diaminoheptanedioate <=> meso-2,6-Diaminoheptanedioate (R02735, EC 5.1.1.7). Catalysed by diaminopimelate epimerase: dapF (OI450_02110).
9) meso-2,6-Diaminoheptanedioate => L-Lysine. meso-2,6-Diaminoheptanedioate <=> L-Lysine + CO2 (R00451, EC 4.1.1.20). Catalysed by diaminopimelate decarboxylase: lysA (OI450_14200).

## Methionine biosynthesis, aspartate => homoserine => methionine (module M00017, complete in this genome)
1) L-Aspartate => 4-Phospho-L-aspartate. Reaction R00480 (lysC, thrA, OI450_00615), as in step 1 of module M00016.
2) 4-Phospho-L-aspartate => L-Aspartate 4-semialdehyde. Reaction R02291 (asd), as in step 2 of module M00016.
3) L-Aspartate 4-semialdehyde => L-Homoserine. L-Homoserine + NAD+ <=> L-Aspartate 4-semialdehyde + NADH + H+ (R01773, EC 1.1.1.3). Catalysed by bifunctional aspartokinase / homoserine dehydrogenase 1: thrA; bifunctional aspartokinase / homoserine dehydrogenase 2: OI450_00615. Alternatively: L-Homoserine + NADP+ <=> L-Aspartate 4-semialdehyde + NADPH + H+ (R01775, EC 1.1.1.3). Catalysed by bifunctional aspartokinase / homoserine dehydrogenase 1: thrA; bifunctional aspartokinase / homoserine dehydrogenase 2: OI450_00615.
4) L-Homoserine => O-Succinyl-L-homoserine. Succinyl-CoA + L-Homoserine <=> CoA + O-Succinyl-L-homoserine (R01777, EC 2.3.1.46). Catalysed by homoserine O-succinyltransferase/O-acetyltransferase: metA (OI450_16570).
5) O-Succinyl-L-homoserine => L-Cystathionine. O-Succinyl-L-homoserine + L-Cysteine <=> L-Cystathionine + Succinate (R03260, EC 2.5.1.48). Catalysed by cystathionine gamma-synthase: metB (OI450_00610).
6) From the product of step 3: L-Homoserine => O-Phospho-L-homoserine. ATP + L-Homoserine <=> ADP + O-Phospho-L-homoserine (R01771, EC 2.7.1.39). Catalysed by homoserine kinase: thrB (OI450_15325).
7) O-Phospho-L-homoserine => L-Cystathionine. Reaction R13363. No gene is listed for this step.
8) L-Cystathionine => L-Homocysteine. L-Cystathionine + H2O <=> L-Homocysteine + Ammonia + Pyruvate (R01286, EC 4.4.1.13). Catalysed by cysteine-S-conjugate beta-lyase: metC (OI450_02455).
9) L-Homocysteine => L-Methionine. 5-Methyltetrahydrofolate + L-Homocysteine <=> Tetrahydrofolate + L-Methionine (R00946, EC 2.1.1.13). Catalysed by 5-methyltetrahydrofolate--homocysteine methyltransferase: metH (OI450_16565). Alternatively: 5-Methyltetrahydropteroyltri-L-glutamate + L-Homocysteine <=> Tetrahydropteroyltri-L-glutamate + L-Methionine (R04405, EC 2.1.1.14). Catalysed by 5-methyltetrahydropteroyltriglutamate--homocysteine methyltransferase: metE (OI450_02190).

## Histidine biosynthesis, PRPP => histidine (module M00026, complete in this genome)
1) 5-Phospho-alpha-D-ribose 1-diphosphate => 1-(5-Phospho-D-ribosyl)-ATP. 1-(5-Phospho-D-ribosyl)-ATP + Diphosphate <=> ATP + 5-Phospho-alpha-D-ribose 1-diphosphate (R01071, EC 2.4.2.17). Catalysed by ATP phosphoribosyltransferase: hisG (OI450_07610).
2) 1-(5-Phospho-D-ribosyl)-ATP => Phosphoribosyl-AMP. 1-(5-Phospho-D-ribosyl)-ATP + H2O <=> Phosphoribosyl-AMP + Diphosphate (R04035, EC 3.6.1.31). Catalysed by phosphoribosyl-AMP cyclohydrolase / phosphoribosyl-ATP pyrophosphohydrolase: hisIE (OI450_07575).
3) Phosphoribosyl-AMP => 5-(5-Phospho-D-ribosylaminoformimino)-1-(5-phosphoribosyl)-imidazole-4-carboxamide. Phosphoribosyl-AMP + H2O <=> 5-(5-Phospho-D-ribosylaminoformimino)-1-(5-phosphoribosyl)-imidazole-4-carboxamide (R04037, EC 3.5.4.19). Catalysed by phosphoribosyl-AMP cyclohydrolase / phosphoribosyl-ATP pyrophosphohydrolase: hisIE.
4) 5-(5-Phospho-D-ribosylaminoformimino)-1-(5-phosphoribosyl)-imidazole-4-carboxamide <=> N-(5'-Phospho-D-1'-ribulosylformimino)-5-amino-1-(5''-phospho-D-ribosyl)-4-imidazolecarboxamide (R04640, EC 5.3.1.16). Catalysed by phosphoribosylformimino-5-aminoimidazole carboxamide ribotide isomerase: hisA (OI450_07585).
5) N-(5'-Phospho-D-1'-ribulosylformimino)-5-amino-1-(5''-phospho-D-ribosyl)-4-imidazolecarboxamide => D-erythro-1-(Imidazol-4-yl)glycerol 3-phosphate. N-(5'-Phospho-D-1'-ribulosylformimino)-5-amino-1-(5''-phospho-D-ribosyl)-4-imidazolecarboxamide + L-Glutamine <=> D-erythro-1-(Imidazol-4-yl)glycerol 3-phosphate + 1-(5'-Phosphoribosyl)-5-amino-4-imidazolecarboxamide + L-Glutamate (R04558, EC 4.3.2.10). Catalysed by imidazole glycerol-phosphate synthase subunit HisF: hisF (OI450_07580); imidazole glycerol-phosphate synthase subunit HisH: hisH (OI450_07590).
6) D-erythro-1-(Imidazol-4-yl)glycerol 3-phosphate => 3-(Imidazol-4-yl)-2-oxopropyl phosphate. D-erythro-1-(Imidazol-4-yl)glycerol 3-phosphate <=> 3-(Imidazol-4-yl)-2-oxopropyl phosphate + H2O (R03457, EC 4.2.1.19). Catalysed by imidazoleglycerol-phosphate dehydratase / histidinol-phosphatase: hisB (OI450_07595).
7) 3-(Imidazol-4-yl)-2-oxopropyl phosphate => L-Histidinol phosphate. L-Histidinol phosphate + 2-Oxoglutarate <=> 3-(Imidazol-4-yl)-2-oxopropyl phosphate + L-Glutamate (R03243, EC 2.6.1.9). Catalysed by histidinol-phosphate aminotransferase: hisC (OI450_07600), OI450_09460, hisC (OI450_15065).
8) L-Histidinol phosphate => L-Histidinol. L-Histidinol phosphate + H2O <=> L-Histidinol + Orthophosphate (R03013, EC 3.1.3.15). Catalysed by imidazoleglycerol-phosphate dehydratase / histidinol-phosphatase: hisB.
9) L-Histidinol => L-Histidinal. L-Histidinol + NAD+ <=> L-Histidinal + NADH + H+ (R03012, EC 1.1.1.23). Catalysed by histidinol dehydrogenase: hisD (OI450_07605).
10) L-Histidinal => L-Histidine. L-Histidinal + H2O + NAD+ <=> L-Histidine + NADH + H+ (R01163, EC 1.1.1.23). Catalysed by histidinol dehydrogenase: hisD.

## Shikimate pathway, phosphoenolpyruvate + erythrose-4P => chorismate (module M00022, complete in this genome)
1) Phosphoenolpyruvate + D-Erythrose 4-phosphate => 2-Dehydro-3-deoxy-D-arabino-heptonate 7-phosphate. Phosphoenolpyruvate + D-Erythrose 4-phosphate + H2O <=> 2-Dehydro-3-deoxy-D-arabino-heptonate 7-phosphate + Orthophosphate (R01826, EC 2.5.1.54). Catalysed by 3-deoxy-7-phosphoheptulonate synthase: OI450_08320, OI450_11600, aroG (OI450_12240).
2) 2-Dehydro-3-deoxy-D-arabino-heptonate 7-phosphate => 3-Dehydroquinate. 2-Dehydro-3-deoxy-D-arabino-heptonate 7-phosphate <=> 3-Dehydroquinate + Orthophosphate (R03083, EC 4.2.3.4). Catalysed by 3-dehydroquinate synthase: aroB (OI450_16935).
3) 3-Dehydroquinate => 3-Dehydroshikimate. 3-Dehydroquinate <=> 3-Dehydroshikimate + H2O (R03084, EC 4.2.1.10). Catalysed by 3-dehydroquinate dehydratase II: aroQ (OI450_01080).
4) 3-Dehydroshikimate => Shikimate. Shikimate + NADP+ <=> 3-Dehydroshikimate + NADPH + H+ (R02413, EC 1.1.1.25). Catalysed by shikimate dehydrogenase: aroE (OI450_01680).
5) Shikimate => Shikimate 3-phosphate. ATP + Shikimate <=> ADP + Shikimate 3-phosphate (R02412, EC 2.7.1.71). Catalysed by shikimate kinase: aroL (OI450_04370), aroK (OI450_16940).
6) Shikimate 3-phosphate => 5-O-(1-Carboxyvinyl)-3-phosphoshikimate. Phosphoenolpyruvate + Shikimate 3-phosphate <=> Orthophosphate + 5-O-(1-Carboxyvinyl)-3-phosphoshikimate (R03460, EC 2.5.1.19). Catalysed by 3-phosphoshikimate 1-carboxyvinyltransferase: aroA (OI450_07525).
7) 5-O-(1-Carboxyvinyl)-3-phosphoshikimate => Chorismate. 5-O-(1-Carboxyvinyl)-3-phosphoshikimate <=> Chorismate + Orthophosphate (R01714, EC 4.2.3.5). Catalysed by chorismate synthase: aroC (OI450_12035).

## Glycolysis, core module involving three-carbon compounds (module M00002, complete in this genome)
1) Glycerone phosphate <=> D-Glyceraldehyde 3-phosphate. D-Glyceraldehyde 3-phosphate <=> Glycerone phosphate (R01015, EC 5.3.1.1). Catalysed by triosephosphate isomerase (TIM): tpiA (OI450_17740).
2) D-Glyceraldehyde 3-phosphate <=> 3-Phospho-D-glyceroyl phosphate. D-Glyceraldehyde 3-phosphate + Orthophosphate + NAD+ <=> 3-Phospho-D-glyceroyl phosphate + NADH + H+ (R01061, EC 1.2.1.12). Catalysed by glyceraldehyde 3-phosphate dehydrogenase (phosphorylating): gapA (OI450_09830).
3) 3-Phospho-D-glyceroyl phosphate <=> 3-Phospho-D-glycerate. ATP + 3-Phospho-D-glycerate <=> ADP + 3-Phospho-D-glyceroyl phosphate (R01512, EC 2.7.2.3). Catalysed by phosphoglycerate kinase: pgk (OI450_15430).
4) 3-Phospho-D-glycerate <=> 2-Phospho-D-glycerate. 2-Phospho-D-glycerate <=> 3-Phospho-D-glycerate (R01518, EC 5.4.2.11). Catalysed by 2,3-bisphosphoglycerate-dependent phosphoglycerate mutase: gpmA (OI450_12235); 2,3-bisphosphoglycerate-dependent phosphoglycerate mutase: gpmB (OI450_15355).
5) 2-Phospho-D-glycerate <=> Phosphoenolpyruvate. 2-Phospho-D-glycerate <=> Phosphoenolpyruvate + H2O (R00658, EC 4.2.1.11). Catalysed by enolase 1/2/3: eno (OI450_13815).
6) Phosphoenolpyruvate => Pyruvate. ATP + Pyruvate <=> ADP + Phosphoenolpyruvate (R00200, EC 2.7.1.40). Catalysed by pyruvate kinase: pykF (OI450_08405), pyk (OI450_10380).

## Ornithine biosynthesis, glutamate => ornithine (module M00028, complete in this genome)
1) L-Glutamate => N-Acetyl-L-glutamate. Acetyl-CoA + L-Glutamate <=> CoA + N-Acetyl-L-glutamate (R00259, EC 2.3.1.1). Catalysed by amino-acid N-acetyltransferase: argA (OI450_03995).
2) N-Acetyl-L-glutamate => N-Acetyl-L-glutamate 5-phosphate. ATP + N-Acetyl-L-glutamate <=> ADP + N-Acetyl-L-glutamate 5-phosphate (R02649, EC 2.7.2.8). Catalysed by acetylglutamate kinase: argB (OI450_02230).
3) N-Acetyl-L-glutamate 5-phosphate => N-Acetyl-L-glutamate 5-semialdehyde. N-Acetyl-L-glutamate 5-semialdehyde + Orthophosphate + NADP+ <=> N-Acetyl-L-glutamate 5-phosphate + NADPH + H+ (R03443, EC 1.2.1.38). Catalysed by N-acetyl-gamma-glutamyl-phosphate reductase: argC (OI450_02225).
4) N-Acetyl-L-glutamate 5-semialdehyde => N-Acetylornithine. N-Acetylornithine + 2-Oxoglutarate <=> N-Acetyl-L-glutamate 5-semialdehyde + L-Glutamate (R02283, EC 2.6.1.11). Catalysed by acetylornithine/N-succinyldiaminopimelate aminotransferase: OI450_16815.
5) N-Acetylornithine => L-Ornithine. N-Acetylornithine + H2O <=> Acetate + L-Ornithine (R00669, EC 3.5.1.16). Catalysed by acetylornithine deacetylase: argE (OI450_02220), OI450_08145, argE (OI450_16675).

## Pentose phosphate pathway, non-oxidative phase, fructose-6P => ribose-5P (module M00007, complete in this genome)
1) D-Fructose 6-phosphate + D-Glyceraldehyde 3-phosphate <=> D-Erythrose 4-phosphate + D-Xylulose 5-phosphate (R01067, EC 2.2.1.1). Catalysed by transketolase: OI450_10805, OI450_10810, tkt (OI450_15440).
2) D-Erythrose 4-phosphate + D-Fructose 6-phosphate <=> Sedoheptulose 7-phosphate + D-Glyceraldehyde 3-phosphate. Sedoheptulose 7-phosphate + D-Glyceraldehyde 3-phosphate <=> D-Erythrose 4-phosphate + D-Fructose 6-phosphate (R08575, EC 2.2.1.2). Catalysed by transaldolase: tal (OI450_15310).
3) Sedoheptulose 7-phosphate + D-Glyceraldehyde 3-phosphate <=> D-Ribose 5-phosphate + D-Xylulose 5-phosphate (R01641, EC 2.2.1.1). Catalysed by transketolase: OI450_10805, OI450_10810, tkt.
4) D-Xylulose 5-phosphate <=> D-Ribulose 5-phosphate. D-Ribulose 5-phosphate <=> D-Xylulose 5-phosphate (R01529, EC 5.1.3.1). Catalysed by ribulose-phosphate 3-epimerase: rpe (OI450_16920).
5) D-Ribulose 5-phosphate <=> D-Ribose 5-phosphate. D-Ribose 5-phosphate <=> D-Ribulose 5-phosphate (R01056, EC 5.3.1.6). Catalysed by ribose 5-phosphate isomerase A: rpiA (OI450_15400).

## Serine biosynthesis, glycerate-3P => serine (module M00020, complete in this genome)
1) 3-Phospho-D-glycerate <=> 3-Phosphonooxypyruvate. 3-Phospho-D-glycerate + NAD+ <=> 3-Phosphonooxypyruvate + NADH + H+ (R01513, EC 1.1.1.95). Catalysed by D-3-phosphoglycerate dehydrogenase / 2-oxoglutarate reductase: serA (OI450_15395).
2) 3-Phosphonooxypyruvate <=> O-Phospho-L-serine. O-Phospho-L-serine + 2-Oxoglutarate <=> 3-Phosphonooxypyruvate + L-Glutamate (R04173, EC 2.6.1.52). Catalysed by phosphoserine aminotransferase: serC (OI450_07520).
3) O-Phospho-L-serine => L-Serine. O-Phospho-L-serine + H2O <=> L-Serine + Orthophosphate (R00582, EC 3.1.3.3). Catalysed by phosphoserine phosphatase: serB (OI450_16240).

## Phenylalanine biosynthesis, chorismate => phenylpyruvate => phenylalanine (module M00024, complete in this genome)
1) Chorismate <=> Prephenate (R01715, EC 5.4.99.5). Catalysed by chorismate mutase / prephenate dehydratase: pheA (OI450_11590); chorismate mutase / prephenate dehydrogenase: tyrA (OI450_11595).
2) Prephenate => Phenylpyruvate. Prephenate <=> Phenylpyruvate + H2O + CO2 (R01373, EC 4.2.1.51). Catalysed by chorismate mutase / prephenate dehydratase: pheA.
3) Phenylpyruvate => L-Phenylalanine. L-Phenylalanine + 2-Oxoglutarate <=> Phenylpyruvate + L-Glutamate (R00694, EC 2.6.1.1, 2.6.1.57, 2.6.1.9). Catalysed by aspartate aminotransferase: OI450_14075, OI450_17865; aspartate aminotransferase: OI450_07795; histidinol-phosphate aminotransferase: hisC, OI450_09460; aromatic-amino-acid transaminase: OI450_14515, OI450_16400.

## Tyrosine biosynthesis, chorismate => HPP => tyrosine (module M00025, complete in this genome)
1) Chorismate => Prephenate. Reaction R01715 (pheA, tyrA), as in step 1 of module M00024.
2) Prephenate => 3-(4-Hydroxyphenyl)pyruvate. Prephenate + NAD+ <=> 3-(4-Hydroxyphenyl)pyruvate + CO2 + NADH + H+ (R01728, EC 1.3.1.12). Catalysed by chorismate mutase / prephenate dehydrogenase: tyrA.
3) 3-(4-Hydroxyphenyl)pyruvate => L-Tyrosine. L-Tyrosine + 2-Oxoglutarate <=> 3-(4-Hydroxyphenyl)pyruvate + L-Glutamate (R00734, EC 2.6.1.1, 2.6.1.57, 2.6.1.9). Catalysed by aspartate aminotransferase: OI450_14075, OI450_17865; aspartate aminotransferase: OI450_07795; histidinol-phosphate aminotransferase: hisC, OI450_09460; aromatic-amino-acid transaminase: OI450_14515, OI450_16400.

## Citrate cycle, first carbon oxidation, oxaloacetate => 2-oxoglutarate (module M00010, complete in this genome)
1) Oxaloacetate + Acetyl-CoA => Citrate. Citrate + CoA <=> Acetyl-CoA + H2O + Oxaloacetate (R00351, EC 2.3.3.1). Catalysed by citrate synthase: OI450_12410, OI450_17035.
2) Citrate => Isocitrate. Citrate <=> cis-Aconitate + H2O (R01325, EC 4.2.1.3). Catalysed by aconitate hydratase: acnA (OI450_08605); aconitate hydratase 2 / 2-methylisocitrate dehydratase: acnB (OI450_14800). Then: Isocitrate <=> cis-Aconitate + H2O (R01900, EC 4.2.1.3). Catalysed by aconitate hydratase: acnA; aconitate hydratase 2 / 2-methylisocitrate dehydratase: acnB. Alternatively: Citrate <=> Isocitrate (R01324, EC 4.2.1.3). Catalysed by aconitate hydratase: acnA; aconitate hydratase 2 / 2-methylisocitrate dehydratase: acnB.
3) Isocitrate => 2-Oxoglutarate. Isocitrate + NADP+ <=> Oxalosuccinate + NADPH + H+ (R01899, EC 1.1.1.42). Catalysed by isocitrate dehydrogenase: icd (OI450_10230). Then: Oxalosuccinate <=> 2-Oxoglutarate + CO2 (R00268, EC 1.1.1.42). Catalysed by isocitrate dehydrogenase: icd. Alternatively: Isocitrate + NADP+ <=> 2-Oxoglutarate + CO2 + NADPH + H+ (R00267, EC 1.1.1.42). Catalysed by isocitrate dehydrogenase: icd.

## Proline biosynthesis, glutamate => proline (module M00015, complete in this genome)
1) L-Glutamate => L-Glutamyl 5-phosphate. ATP + L-Glutamate <=> ADP + L-Glutamyl 5-phosphate (R00239, EC 2.7.2.11). Catalysed by glutamate 5-kinase: proB (OI450_05625).
2) L-Glutamyl 5-phosphate => L-Glutamate 5-semialdehyde. L-Glutamate 5-semialdehyde + Orthophosphate + NADP+ <=> L-Glutamyl 5-phosphate + NADPH + H+ (R03313, EC 1.2.1.41). Catalysed by glutamate-5-semialdehyde dehydrogenase: proA (OI450_05620).
3) L-Glutamate 5-semialdehyde => (S)-1-Pyrroline-5-carboxylate. L-Glutamate 5-semialdehyde <=> (S)-1-Pyrroline-5-carboxylate + H2O (R03314). Non-enzymatic.
4) (S)-1-Pyrroline-5-carboxylate => L-Proline. L-Proline + NADP+ <=> (S)-1-Pyrroline-5-carboxylate + NADPH + H+ (R01251, EC 1.5.1.2). Catalysed by pyrroline-5-carboxylate reductase: proC (OI450_14140).

## Arginine biosynthesis, ornithine => arginine (module M00844, complete in this genome)
1) Carbamoyl phosphate + L-Ornithine => L-Citrulline. Carbamoyl phosphate + L-Ornithine <=> Orthophosphate + L-Citrulline (R01398, EC 2.1.3.3). Catalysed by ornithine carbamoyltransferase: argF (OI450_02605).
2) L-Citrulline + L-Aspartate => N-(L-Arginino)succinate. ATP + L-Citrulline + L-Aspartate <=> AMP + Diphosphate + N-(L-Arginino)succinate (R01954, EC 6.3.4.5). Catalysed by argininosuccinate synthase: argG (OI450_17805).
3) N-(L-Arginino)succinate => L-Arginine + Fumarate. N-(L-Arginino)succinate <=> Fumarate + L-Arginine (R01086, EC 4.3.2.1). Catalysed by argininosuccinate lyase: argH (OI450_02235).

## Cysteine biosynthesis, serine => cysteine (module M00021, complete in this genome)
1) L-Serine => O-Acetyl-L-serine. L-Serine + Acetyl-CoA <=> O-Acetyl-L-serine + CoA (R00586, EC 2.3.1.30). Catalysed by serine O-acetyltransferase: cysE (OI450_02175).
2) O-Acetyl-L-serine + Hydrogen sulfide => L-Cysteine. O-Acetyl-L-serine + Hydrogen sulfide <=> L-Cysteine + Acetate (R00897, EC 2.5.1.47). Catalysed by cysteine synthase: OI450_04620, cysK (OI450_15925).

## Tryptophan biosynthesis, chorismate => tryptophan (module M00023, partly present)
1) Chorismate => Anthranilate. Chorismate + Ammonia <=> Anthranilate + Pyruvate + H2O (R00985, EC 4.1.3.27). Catalysed by anthranilate synthase component I: OI450_09625. Alternatively: Chorismate + L-Glutamine <=> Anthranilate + Pyruvate + L-Glutamate (R00986, EC 4.1.3.27). Catalysed by anthranilate synthase component I: OI450_09625.
2) Anthranilate => N-(5-Phospho-D-ribosyl)anthranilate. Reaction R01073. No gene is listed for this step.
3) N-(5-Phospho-D-ribosyl)anthranilate <=> 1-(2-Carboxyphenylamino)-1-deoxy-D-ribulose 5-phosphate (R03509, EC 5.3.1.24). Catalysed by indole-3-glycerol phosphate synthase / phosphoribosylanthranilate isomerase: trpCF (OI450_09635).
4) 1-(2-Carboxyphenylamino)-1-deoxy-D-ribulose 5-phosphate => Indoleglycerol phosphate. 1-(2-Carboxyphenylamino)-1-deoxy-D-ribulose 5-phosphate <=> Indoleglycerol phosphate + CO2 + H2O (R03508, EC 4.1.1.48). Catalysed by indole-3-glycerol phosphate synthase / phosphoribosylanthranilate isomerase: trpCF.
5) Indoleglycerol phosphate => L-Tryptophan. L-Serine + Indoleglycerol phosphate <=> L-Tryptophan + D-Glyceraldehyde 3-phosphate + H2O (R02722, EC 4.2.1.20). Catalysed by tryptophan synthase alpha chain: trpA (OI450_09645); tryptophan synthase beta chain: trpB (OI450_09640).

## Isoleucine biosynthesis, pyruvate => 2-oxobutanoate (module M00535, partly present)
1) Pyruvate => (R)-2-Methylmalate. Reaction R07399. No gene is listed for this step.
2) (R)-2-Methylmalate => 2-Methylmaleate. (R)-2-Methylmalate <=> 2-Methylmaleate + H2O (R03896, EC 4.2.1.35). Catalysed by 3-isopropylmalate/(R)-2-methylmalate dehydratase large subunit: leuC (OI450_15050); 3-isopropylmalate/(R)-2-methylmalate dehydratase small subunit: OI450_12280, leuD (OI450_15055).
3) 2-Methylmaleate => D-erythro-3-Methylmalate. 2-Methylmaleate + H2O <=> D-erythro-3-Methylmalate (R03898, EC 4.2.1.35). Catalysed by 3-isopropylmalate/(R)-2-methylmalate dehydratase large subunit: leuC; 3-isopropylmalate/(R)-2-methylmalate dehydratase small subunit: OI450_12280, leuD.
4) D-erythro-3-Methylmalate => 2-Oxobutanoate. 2-Oxobutanoate + CO2 + NADH + H+ <=> D-erythro-3-Methylmalate + NAD+ (R00994, EC 1.1.1.85). Catalysed by 3-isopropylmalate dehydrogenase: leuB (OI450_12290), leuB (OI450_15045).

## Cysteine biosynthesis, methionine => cysteine (module M00609, partly present)
1) L-Methionine => S-Adenosyl-L-methionine. Orthophosphate + Diphosphate + S-Adenosyl-L-methionine <=> ATP + L-Methionine + H2O (R00177, EC 2.5.1.6). Catalysed by S-adenosylmethionine synthetase: metK (OI450_15465).
2) S-Adenosyl-L-methionine => S-Adenosyl-L-homocysteine. Reaction R10404. No gene is listed for this step.
3) S-Adenosyl-L-homocysteine => S-Ribosyl-L-homocysteine. S-Adenosyl-L-homocysteine + H2O <=> S-Ribosyl-L-homocysteine + Adenine (R00194, EC 3.2.2.9). Catalysed by adenosylhomocysteine nucleosidase: mtnN (OI450_13445).
4) S-Ribosyl-L-homocysteine => L-Homocysteine. S-Ribosyl-L-homocysteine <=> (S)-4,5-Dihydroxypentane-2,3-dione + L-Homocysteine (R01291, EC 4.4.1.21). Catalysed by S-ribosylhomocysteine lyase: luxS (OI450_05255).
5) L-Homocysteine => L-Cystathionine. Reaction R10305. No gene is listed for this step.
6) L-Cystathionine => L-Cysteine. Reaction R01001. No gene is listed for this step.

## Formaldehyde assimilation, ribulose monophosphate pathway (module M00345, partly present)
1) D-Ribulose 5-phosphate + Formaldehyde <=> D-arabino-Hex-3-ulose 6-phosphate. Reaction R05338. No gene is listed for this step.
2) D-arabino-Hex-3-ulose 6-phosphate <=> D-Fructose 6-phosphate. Reaction R05339. No gene is listed for this step.
3) D-Fructose 6-phosphate <=> D-Fructose 1,6-bisphosphate. ATP + D-Fructose 6-phosphate <=> ADP + D-Fructose 1,6-bisphosphate (R00756, EC 2.7.1.11). Catalysed by 6-phosphofructokinase 1: pfkA (OI450_17660).
4) D-Fructose 1,6-bisphosphate <=> D-Glyceraldehyde 3-phosphate. D-Fructose 1,6-bisphosphate <=> Glycerone phosphate + D-Glyceraldehyde 3-phosphate (R01068, EC 4.1.2.13). Catalysed by fructose-bisphosphate aldolase, class II: fbaA (OI450_15425).

## Further reactions
N-Acetyl-L-citrulline => L-Citrulline. N-Acetyl-L-citrulline + H2O <=> Acetate + L-Citrulline (R09107, EC 3.5.1.16). Catalysed by acetylornithine deacetylase: argE, OI450_08145.
L-Threonine => 2-Oxobutanoate. L-Threonine <=> 2-Oxobutanoate + Ammonia (R00996, EC 4.3.1.19). Catalysed by threonine dehydratase: ilvA (OI450_01760).
O-Phospho-L-homoserine => L-Threonine. O-Phospho-L-homoserine + H2O <=> L-Threonine + Orthophosphate (R01466, EC 4.2.3.1). Catalysed by threonine synthase: thrC (OI450_15320).
Prephenate => L-Arogenate. Oxaloacetate + L-Arogenate <=> L-Aspartate + Prephenate (R01731, EC 2.6.1.57). Catalysed by aromatic-amino-acid transaminase: OI450_14515, OI450_16400.
L-Arogenate => L-Phenylalanine. L-Arogenate <=> L-Phenylalanine + H2O + CO2 (R00691, EC 4.2.1.51). Catalysed by chorismate mutase / prephenate dehydratase: pheA.
D-Ribose 5-phosphate => 5-Phospho-alpha-D-ribose 1-diphosphate. ATP + D-Ribose 5-phosphate <=> AMP + 5-Phospho-alpha-D-ribose 1-diphosphate (R01049, EC 2.7.6.1). Catalysed by ribose-phosphate pyrophosphokinase: prs (OI450_09295).
L-Aspartate 4-semialdehyde => L-2,4-Diaminobutanoate. L-Glutamate + L-Aspartate 4-semialdehyde <=> 2-Oxoglutarate + L-2,4-Diaminobutanoate (R06977, EC 2.6.1.76). Catalysed by diaminobutyrate-2-oxoglutarate transaminase: OI450_09435.
3-Methyl-2-oxobutanoic acid => alpha-Isopropylmalate. alpha-Isopropylmalate + CoA <=> Acetyl-CoA + 3-Methyl-2-oxobutanoic acid + H2O (R01213, EC 2.3.3.13). Catalysed by 2-isopropylmalate synthase: leuA (OI450_15040).
alpha-Isopropylmalate => (2R,3S)-3-Isopropylmalate. (2R,3S)-3-Isopropylmalate <=> alpha-Isopropylmalate (R10170, EC 4.2.1.33). Catalysed by 3-isopropylmalate/(R)-2-methylmalate dehydratase large subunit: leuC; 3-isopropylmalate/(R)-2-methylmalate dehydratase small subunit: OI450_12280, leuD.
(2R,3S)-3-Isopropylmalate => 4-Methyl-2-oxopentanoate. (2R,3S)-3-Isopropylmalate + NAD+ <=> 4-Methyl-2-oxopentanoate + CO2 + NADH + H+ (R10052, EC 1.1.1.85). Catalysed by 3-isopropylmalate dehydrogenase: leuB.
L-Aspartate <=> Oxaloacetate. L-Aspartate + 2-Oxoglutarate <=> Oxaloacetate + L-Glutamate (R00355, EC 2.6.1.1). Catalysed by aspartate aminotransferase: OI450_14075, OI450_17865; aspartate aminotransferase: OI450_07795.
L-Aspartate => L-Asparagine. ATP + L-Aspartate + Ammonia <=> AMP + Diphosphate + L-Asparagine (R00483, EC 6.3.1.1). Catalysed by aspartate--ammonia ligase: asnA (OI450_18375).
L-Aspartate => L-Asparagine. ATP + L-Aspartate + L-Glutamine + H2O <=> AMP + Diphosphate + L-Asparagine + L-Glutamate (R00578, EC 6.3.5.4). Catalysed by asparagine synthase (glutamine-hydrolysing): asnB (OI450_12575).
L-Glutamate => L-Glutamine. ATP + L-Glutamate + Ammonia <=> ADP + Orthophosphate + L-Glutamine (R00253, EC 6.3.1.2). Catalysed by glutamine synthetase: glnA (OI450_18220).
L-Glutamine => L-Glutamate. 2 L-Glutamate + NADP+ <=> L-Glutamine + 2-Oxoglutarate + NADPH + H+ (R00114, EC 1.4.1.13). Catalysed by glutamate synthase (NADPH) large chain: gltB (OI450_01330); glutamate synthase (NADPH) small chain: OI450_01325.
Glycine <=> L-Serine. 5,10-Methylenetetrahydrofolate + Glycine + H2O <=> Tetrahydrofolate + L-Serine (R00945, EC 2.1.2.1). Catalysed by glycine hydroxymethyltransferase: OI450_13120.
L-Serine => Pyruvate. L-Serine <=> Pyruvate + Ammonia (R00220, EC 4.3.1.19). Catalysed by threonine dehydratase: ilvA.
2-Oxoglutarate <=> L-Glutamate. L-Alanine + 2-Oxoglutarate <=> Pyruvate + L-Glutamate (R00258, EC 2.6.1.2). Catalysed by alanine-synthesizing transaminase: OI450_11870.
(S)-1-Pyrroline-5-carboxylate => L-Proline. L-Proline + NAD+ <=> (S)-1-Pyrroline-5-carboxylate + NADH + H+ (R01248, EC 1.5.1.2). Catalysed by pyrroline-5-carboxylate reductase: proC.
O-Phospho-L-serine => L-Cysteine. O-Phospho-L-serine + Hydrogen sulfide <=> L-Cysteine + Orthophosphate (R07274, EC 2.5.1.47). Catalysed by cysteine synthase: OI450_04620, cysK.
O-Acetyl-L-serine => S-Sulfo-L-cysteine. O-Acetyl-L-serine + Thiosulfate <=> S-Sulfo-L-cysteine + Acetate (R03132, EC 2.5.1.144). Catalysed by S-sulfo-L-cysteine synthase (O-acetyl-L-serine-dependent): cysM (OI450_15945).
L-Histidinol => L-Histidine. L-Histidinol + 2 NAD+ + H2O <=> L-Histidine + 2 NADH + 2 H+ (R01158, EC 1.1.1.23). Catalysed by histidinol dehydrogenase: hisD.
L-Leucine <=> 4-Methyl-2-oxopentanoate. L-Leucine + 2-Oxoglutarate <=> 4-Methyl-2-oxopentanoate + L-Glutamate (R01090, EC 2.6.1.42). Catalysed by branched-chain amino acid aminotransferase: OI450_01750.

## Modules complete in this genome
Valine/isoleucine biosynthesis, pyruvate => valine / 2-oxobutanoate => isoleucine (M00019)
Serine biosynthesis, glycerate-3P => serine (M00020)
Cysteine biosynthesis, serine => cysteine (M00021)
Shikimate pathway, phosphoenolpyruvate + erythrose-4P => chorismate (M00022)
Phenylalanine biosynthesis, chorismate => phenylpyruvate => phenylalanine (M00024)
Tyrosine biosynthesis, chorismate => HPP => tyrosine (M00025)
Histidine biosynthesis, PRPP => histidine (M00026)
Ornithine biosynthesis, glutamate => ornithine (M00028)
Citrate cycle, first carbon oxidation, oxaloacetate => 2-oxoglutarate (M00010)
Glycolysis, core module involving three-carbon compounds (M00002)
PRPP biosynthesis, ribose-5P => PRPP (M00005)
Pentose phosphate pathway, non-oxidative phase, fructose-6P => ribose-5P (M00007)
Proline biosynthesis, glutamate => proline (M00015)
Lysine biosynthesis, succinyl-DAP pathway, aspartate => lysine (M00016)
Methionine biosynthesis, aspartate => homoserine => methionine (M00017)
Threonine biosynthesis, aspartate => homoserine => threonine (M00018)
Isoleucine biosynthesis, threonine => 2-oxobutanoate => isoleucine (M00570)
Leucine biosynthesis, 2-oxoisovalerate => 2-oxoisocaproate (M00432)
Arginine biosynthesis, ornithine => arginine (M00844)
